One subsystem of L_lactis_fbc_delGLNS (behzadk/ParaGEM), a genome-scale metabolic model of an organism or community that the file does not name: 3 reactions and 4 genes.
The model file names no subsystems; reactions are grouped by the subsystem or pathway that their identifiers have in BiGG, VMH, KEGG or MetaCyc, so a group may be only a fragment of its pathway.

reaction | equation | compartment | EC | gene rule | PMID
FMN reductase  NADPH dependent | FMN + H+ + Nicotinamide adenine dinucleotide phosphate - reduced → Nicotinamide adenine dinucleotide phosphate + Flavin mononucleotide reduced | cytosol | - | AAK04695_1 | -
Menaquinol oxidase  71 protons | 2 H+ [cytosol] + 0.5 O2 [cytosol] + Menaquinol 7 [cytosol] → H2O [cytosol] + 2 H+ [extracellular space] + Menaquinone 7 [cytosol] | several | - | AAK04802_1 and AAK04803_1 | -
NADH dehydrogenase  Menaquinone 7  no proton | H+ + Nicotinamide adenine dinucleotide - reduced + Menaquinone 7 → Nicotinamide adenine dinucleotide + Menaquinol 7 | cytosol | - | AAK04926_1 | -

Subsystem: Membrane bioenergetics